AGORA2 Salmonella enterica subsp enterica serovar Anatum str 06 0532: Tetrahydrobiopterin metabolism
Organism: Salmonella enterica subsp enterica serovar Anatum str 06 0532
3 reactions and 2 genes.

- 6,7-dihydrobiopterin + H+ + NADH -> NAD+ + 5,6,7,8-tetrahydrobiopterin in the cytosol. 6, 7-Dihydropteridine Reductase (EC 1.5.1.34), encoded by L089_RS0110250.
- GTP + H2O -> 7,8-dihydroneopterin 3-triphosphate(4-) + Formate + H+ in the cytosol. GTP Cyclohydrolase I (EC 3.5.4.16), encoded by 1328326.3.672_1.peg.
- 6,7-dihydrobiopterin + H+ + NADPH -> NADP+ + 5,6,7,8-tetrahydrobiopterin in the cytosol. NADPH:6, 7-Dihydropteridine Oxidoreductase Ec:1.5.1.34, encoded by L089_RS0110250.

Genes: L089_RS0110250, 1328326.3.672_1.peg